One subsystem of Generated by homology with MetaCyc database (JunGeng/Microbiota-D3), a genome-scale metabolic model of Streptococcus gordonii str. Challis substr. CH1: 3 reactions and 3 genes.

reaction | equation | compartment | EC | gene rule | PMID
L-ornithine carbamoyltransferase;ornithine carbamoyltransferase, catabolic | carbamoyl phosphate + L-ornithine <=> L-citrulline + H+ + phosphate | system | 2.1.3.3 | argF [WP_012130656.1] | -
arginosuccinate synthetase;argininosuccinate synthase | ATP + L-aspartate + L-citrulline => AMP + L-arginino-succinate + diphosphate + H+ | system | 6.3.4.5 | WP_011999716.1 | -
argininosuccinate lyase;argininosuccinase | L-arginino-succinate <=> L-arginine + fumarate | system | 4.3.2.1 | WP_011999717.1 | -

Genes: WP_011999716.1, WP_011999717.1, argF

Subsystem: urea cycle